One subsystem of SRR22360818_bin.16 (ParkinsonLab/Chicken_microbiome), a genome-scale metabolic model of an organism or community that the file does not name: 5 reactions and 2 genes.

1. 2,3-Dihydroxy-3-methylbutanoate hydro-lyase, EC 4.2.1.9
   2,3-Dihydroxy-isovalerate => H2O + 3-Methyl-2-oxobutanoate  (cytosol)
   Genes: k141_5338_1854_199

2. ketol-acid reductoisomerase (2-Acetolactate), EC 1.1.1.86, 1.1.1.89
   H+ + NADPH + 2-Aceto-2-hydroxybutanoate <=> NADP + 2,3-Dihydroxy-3-methylvalerate  (cytosol)
   Genes: k141_15804_1091_105

3. (R)-2,3-Dihydroxy-3-methylpentanoate hydro-lyase, EC 4.2.1.9
   2,3-Dihydroxy-3-methylvalerate => H2O + 3MOP  (cytosol)
   Genes: k141_5338_1854_199

4. dihydroxy-acid dehydratase (2,3-dihydroxy-3-methylpentanoate), EC 4.2.1.9
   2,3-Dihydroxy-3-methylvalerate => H2O + (R)-2-Oxo-3-methylpentanoate  (cytosol)
   Genes: k141_5338_1854_199

5. (R)-2,3-Dihydroxy-3-methylbutanoate hydro-lyase, EC 4.2.1.9
   (2R)-2,3-dihydroxy-3-methylbutanoate => H2O + 3-Methyl-2-oxobutanoate  (cytosol)
   Genes: k141_5338_1854_199

Subsystem: L-isoleucine biosynthesis IV